Cardiolipin Biosynthesis CL(11:0/20:0/20:0/21:0) (SMP0259875)

Organism: Mus musculus
Category: Metabolite Pathway / Metabolic

Description:
Cardiolipin (CL) is an important component of the inner mitochondrial membrane where it constitutes about 20% of the total lipid composition. It is essential for the optimal function of numerous enzymes that are involved in mitochondrial energy metabolism (Wikipedia). Cardiolipin biosynthesis occurs mainly in the mitochondria, but there also exists an alternative synthesis route for CDP-diacylglycerol that takes place in the endoplasmic reticulum. This second route may supplement this pathway. All membrane-localized enzymes are coloured dark green in the image. First, dihydroxyacetone phosphate (or glycerone phosphate) from glycolysis is used by the cytosolic enzyme glycerol-3-phosphate dehydrogenase [NAD(+)] to synthesize sn-glycerol 3-phosphate. Second, the mitochondrial outer membrane enzyme glycerol-3-phosphate acyltransferase esterifies an acyl-group to the sn-1 position of sn-glycerol 3-phosphate to form 1-acyl-sn-glycerol 3-phosphate (lysophosphatidic acid or LPA). Third, the enzyme 1-acyl-sn-glycerol-3-phosphate acyltransferase converts LPA into phosphatidic acid (PA or 1,2-diacyl-sn-glycerol 3-phosphate) by esterifying an acyl-group to the sn-2 position of the glycerol backbone. PA is then transferred to the inner mitochondrial membrane to continue cardiolipin synthesis. Fourth, magnesium-dependent phosphatidate cytidylyltransferase catalyzes the conversion of PA into CDP-diacylglycerol. Fifth, CDP-diacylglycerol--glycerol-3-phosphate 3-phosphatidyltransferase synthesizes phosphatidylglycerophosphate (PGP). Sixth, phosphatidylglycerophosphatase and protein-tyrosine phosphatase dephosphorylates PGP to form phosphatidylglycerol (PG). Last, cardiolipin synthase catalyzes the synthesis of cardiolipin by transferring a phosphatidyl group from a second CDP-diacylglycerol to PG. It requires a divalent metal cation cofactor.

Reactions among these elements:
1. Dihydroxyacetone phosphate + NADH => Glycerol 3-phosphate + NAD; catalysed by Glycerol-3-phosphate dehydrogenase [NAD(+)], cytoplasmic (Gpd1)

Proteins:
Glycerol-3-phosphate dehydrogenase [NAD(+)], cytoplasmic (Gpd1, P13707); Glycerol-3-phosphate dehydrogenase [NAD(+)], cytoplasmic (Gpd1, Q5DTS5); 1-Acyl-sn-glycerol-3-phosphate acyltransferase epsilon (Agpat5, Q9D1E8); 1-acyl-sn-glycerol-3-phosphate acyltransferase epsilon (Agpat5, Q8CGN6); Phosphatidate cytidylyltransferase 2 (Cds2, Q99L43); Phosphatidate cytidylyltransferase 2 (Cds2, Q6NSU1); CDP-diacylglycerol--glycerol-3-phosphate 3-phosphatidyltransferase, mitochondrial (Pgs1, Q8BHF7); CDP-diacylglycerol--glycerol-3-phosphate 3-phosphatidyltransferase, mitochondrial (Pgs1, Q8R4R7); Phosphatidylglycerophosphatase and protein-tyrosine phosphatase 1 (Ptpmt1, Q66GT5); Phosphatidylglycerophosphatase and protein-tyrosine phosphatase 1 (Ptpmt1, Q9D622); Glycerol-3-phosphate acyltransferase

Genes in the diagram:
Gpam

Metabolites:
Coenzyme A; Cytidine monophosphate; Cytidine triphosphate; Dihydroxyacetone phosphate; Eicosanoyl-CoA; Glycerol 3-phosphate; Hydrogen Ion; NAD; NADH; PG(16:0/16:0); Phosphate; Pyrophosphate; Undecanoyl-CoA; Water

References:
PMID 3027100, PMID 3755721, PMID 3015943, PMID 1721057, PMID 16682971, PMID 16141072